One subsystem of bin_48 (hariszaf/microbetag), a genome-scale metabolic model of an organism or community that the file does not name: 4 reactions and 4 genes.
The model file names no subsystems; reactions are grouped by the subsystem or pathway that their identifiers have in BiGG, VMH, KEGG or MetaCyc, so a group may be only a fragment of its pathway.

reaction | equation | compartment | EC | gene rule | PMID
N-acetyl-D-mannosamine kinase | N-Acetyl-D-mannosamine + ATP => N-Acetyl-D-mannosamine 6-phosphate + ADP + H+ | cytosol | - | bin_48_peg_762 | -
Aldose 1-epimerase | Alpha D-glucose <=> D-Glucose | cytosol | 5.1.3.3 | bin_48_peg_3130 | -
Hexokinase (D-fructose:ATP) | ATP + D-Fructose => ADP + D-Fructose 6-phosphate + H+ | cytosol | - | bin_48_peg_2948 | -
Tagatose-6-phosphate kinase | ATP + D-Tagatose 6-phosphate => ADP + D-Tagatose 1,6-biphosphate + H+ | cytosol | - | bin_48_peg_1415 | -

Genes: bin_48_peg_762, bin_48_peg_3130, bin_48_peg_2948, bin_48_peg_1415

Subsystem: Carbohydrate Metabolism